One subsystem of iCHO2101 (LewisLabUCSD/iCHO3K), a genome-scale metabolic model of an organism or community that the file does not name: 1471 reactions and 227 genes (part 4 of 9).

reaction | equation | compartment | EC | gene rule | PMID
Amino Acid-Polyamine-Organocation (APC) TCDB:2.A.3.8.15 | L-methionine [cytosol] + L-citrulline [extracellular space] -> L-methionine [extracellular space] + L-citrulline [cytosol] | several | - | 100760403 and 100689315 | -
Y+LAT2 Utilized transport | Sodium (1+) [extracellular space] + L-serine [extracellular space] + L-citrulline [cytosol] -> Sodium (1+) [cytosol] + L-serine [cytosol] + L-citrulline [extracellular space] | several | - | 100760403 and 100689315 | -
Amino Acid-Polyamine-Organocation (APC) TCDB:2.A.3.8.15 | L-citrulline [extracellular space] + L-tryptophan [cytosol] -> L-citrulline [cytosol] + L-tryptophan [extracellular space] | several | - | 100760403 and 100689315 | -
Y+LAT2 Utilized transport | Sodium (1+) [extracellular space] + L-methionine [extracellular space] + L-citrulline [cytosol] -> L-methionine [cytosol] + Sodium (1+) [cytosol] + L-citrulline [extracellular space] | several | - | 100760403 and 100689315 | -
Amino Acid-Polyamine-Organocation (APC) TCDB:2.A.3.8.15 | L-phenylalanine [cytosol] + L-citrulline [extracellular space] -> L-phenylalanine [extracellular space] + L-citrulline [cytosol] | several | - | 100760403 and 100689315 | -
Y+LAT2 Utilized transport | Sodium (1+) [extracellular space] + L-citrulline [cytosol] + L-tryptophan [extracellular space] -> Sodium (1+) [cytosol] + L-citrulline [extracellular space] + L-tryptophan [cytosol] | several | - | 100760403 and 100689315 | -
Amino Acid-Polyamine-Organocation (APC) TCDB:2.A.3.8.15 | L-citrulline [extracellular space] + L-tyrosine [cytosol] -> L-citrulline [cytosol] + L-tyrosine [extracellular space] | several | - | 100760403 and 100689315 | -
Y+LAT2 Utilized transport | Sodium (1+) [extracellular space] + L-phenylalanine [extracellular space] + L-citrulline [cytosol] -> L-phenylalanine [cytosol] + Sodium (1+) [cytosol] + L-citrulline [extracellular space] | several | - | 100760403 and 100689315 | -
Amino Acid-Polyamine-Organocation (APC) TCDB:2.A.3.8.15 | L-leucine [cytosol] + L-citrulline [extracellular space] -> L-leucine [extracellular space] + L-citrulline [cytosol] | several | - | 100760403 and 100689315 | -
Y+LAT2 Utilized transport | Sodium (1+) [extracellular space] + L-citrulline [cytosol] + L-tyrosine [extracellular space] -> Sodium (1+) [cytosol] + L-citrulline [extracellular space] + L-tyrosine [cytosol] | several | - | 100760403 and 100689315 | -
Amino Acid-Polyamine-Organocation (APC) TCDB:2.A.3.8.15 | L-proline [cytosol] + L-citrulline [extracellular space] -> L-proline [extracellular space] + L-citrulline [cytosol] | several | - | 100760403 and 100689315 | -
Y+LAT2 Utilized transport | Sodium (1+) [extracellular space] + L-cysteine [extracellular space] + L-citrulline [cytosol] -> Sodium (1+) [cytosol] + L-cysteine [cytosol] + L-citrulline [extracellular space] | several | - | 100760403 and 100689315 | -
Amino Acid-Polyamine-Organocation (APC) TCDB:2.A.3.8.15 | L-asparagine [cytosol] + L-citrulline [extracellular space] -> L-asparagine [extracellular space] + L-citrulline [cytosol] | several | - | 100760403 and 100689315 | -
Y+LAT2 Utilized transport | Sodium (1+) [extracellular space] + L-asparagine [extracellular space] + Ornithine [cytosol] -> Sodium (1+) [cytosol] + L-asparagine [cytosol] + Ornithine [extracellular space] | several | - | 100760403 and 100689315 | -
Amino Acid-Polyamine-Organocation (APC) TCDB:2.A.3.8.15 | L-asparagine [cytosol] + Ornithine [extracellular space] -> L-asparagine [extracellular space] + Ornithine [cytosol] | several | - | 100760403 and 100689315 | -
Y+LAT2 Utilized transport | Sodium (1+) [extracellular space] + L-asparagine [extracellular space] + L-histidine [cytosol] -> Sodium (1+) [cytosol] + L-asparagine [cytosol] + L-histidine [extracellular space] | several | - | 100760403 and 100689315 | -
Amino Acid-Polyamine-Organocation (APC) TCDB:2.A.3.8.15 | L-asparagine [cytosol] + L-histidine [extracellular space] -> L-asparagine [extracellular space] + L-histidine [cytosol] | several | - | 100760403 and 100689315 | -
Y+LAT2 Utilized transport | Sodium (1+) [extracellular space] + L-asparagine [extracellular space] + L-citrulline [cytosol] -> Sodium (1+) [cytosol] + L-asparagine [cytosol] + L-citrulline [extracellular space] | several | - | 100760403 and 100689315 | -
L-serine/L-asparagine Na-dependent exchange (Ser-L in) | Sodium (1+) [extracellular space] + L-asparagine [cytosol] + L-serine [extracellular space] -> Sodium (1+) [cytosol] + L-asparagine [extracellular space] + L-serine [cytosol] | several | - | 100763902 | -
Amino Acid-Polyamine-Organocation (APC) TCDB:2.A.3.8.1 | L-asparagine [cytosol] + Glycine [extracellular space] <-> L-asparagine [extracellular space] + Glycine [cytosol] | several | - | - | -
Amino Acid-Polyamine-Organocation (APC) TCDB:2.A.3.8.1 | L-asparagine [cytosol] + L-glutamine [extracellular space] <-> L-asparagine [extracellular space] + L-glutamine [cytosol] | several | - | - | -
Amino Acid-Polyamine-Organocation (APC) TCDB:2.A.3.8.1 | L-asparagine [cytosol] + L-serine [extracellular space] <-> L-asparagine [extracellular space] + L-serine [cytosol] | several | - | - | -
Amino Acid-Polyamine-Organocation (APC) TCDB:2.A.3.8.1 | L-asparagine [cytosol] + L-methionine [extracellular space] <-> L-methionine [cytosol] + L-asparagine [extracellular space] | several | - | - | -
Amino Acid-Polyamine-Organocation (APC) TCDB:2.A.3.8.1 | L-asparagine [cytosol] + L-tryptophan [extracellular space] <-> L-asparagine [extracellular space] + L-tryptophan [cytosol] | several | - | - | -
Amino Acid-Polyamine-Organocation (APC) TCDB:2.A.3.8.1 | L-asparagine [cytosol] + L-tyrosine [extracellular space] <-> L-asparagine [extracellular space] + L-tyrosine [cytosol] | several | - | - | -
Major Facilitator(MFS) TCDB:2.A.1.44.1 | L-asparagine [extracellular space] <-> L-asparagine [cytosol] | several | - | - | -
L-threonine/L-asparagine Na-dependent exchange (Thr-L in) | Sodium (1+) [extracellular space] + L-asparagine [cytosol] + L-threonine [extracellular space] -> Sodium (1+) [cytosol] + L-asparagine [extracellular space] + L-threonine [cytosol] | several | - | 100763902 | -
L-ascorbate transport via proton symport | Sodium (1+) [extracellular space] + L-ascorbate [extracellular space] <-> Sodium (1+) [cytosol] + L-ascorbate [cytosol] | several | - | - | -
L-ascorbate transport via proton symport (1:2 ascb/na ratio) | 2 Sodium (1+) [extracellular space] + L-ascorbate [extracellular space] <-> 2 Sodium (1+) [cytosol] + L-ascorbate [cytosol] | several | - | (100757803) or (100761922) | -
L-ascorbate transport via facilitated diffusion | L-ascorbate [extracellular space] <-> L-ascorbate [cytosol] | several | - | - | -
biotin reversible transport via sodium symport | Sodium (1+) [extracellular space] + Biotin [extracellular space] <-> Sodium (1+) [cytosol] + Biotin [cytosol] | several | - | - | -
Biotin reversible transport via proton symport | H+ [extracellular space] + Biotin [extracellular space] <-> H+ [cytosol] + Biotin [cytosol] | several | - | 100775004 | -
calcium / sodium antiporter (1:3), reversible | 3 Sodium (1+) [extracellular space] + calcium(2+) [cytosol] <-> 3 Sodium (1+) [cytosol] + calcium(2+) [extracellular space] | several | - | (100765404) or (100760799) or (100765653) | -
Na+/Ca2+-K+ exchange | 4 Sodium (1+) [cytosol] + potassium [extracellular space] + calcium(2+) [extracellular space] <-> 4 Sodium (1+) [extracellular space] + potassium [cytosol] + calcium(2+) [cytosol] | several | - | (100758236) or (100764911) or (100773154) or (100752949) or (100762640) | -
Na+/Ca2+-NH4+ exchange | 4 Sodium (1+) [cytosol] + calcium(2+) [extracellular space] + Ammonium [extracellular space] <-> Ammonium [cytosol] + 4 Sodium (1+) [extracellular space] + calcium(2+) [cytosol] | several | - | (100773154) or (100758236) | -
Ca ATPase | H2O [cytosol] + ATP(4-) [cytosol] + 2 calcium(2+) [cytosol] -> ADP(3-) [cytosol] + phosphate [cytosol] + H+ [extracellular space] + 2 calcium(2+) [extracellular space] | several | - | (100759670) or (100764868) or (100764066) or (100753233) | -
adenosine transport (Na/Adn cotransport) | Sodium (1+) [extracellular space] + adenosine [extracellular space] -> Sodium (1+) [cytosol] + adenosine [cytosol] | several | - | (100751684) or (100774101) | -
adenosine facilated transport in cytosol | adenosine [extracellular space] <-> adenosine [cytosol] | several | - | (100761966) or (100754792) | -
citrate transport via sodium symport | 2 Sodium (1+) [extracellular space] + Citrate [extracellular space] <-> 2 Sodium (1+) [cytosol] + Citrate [cytosol] | several | - | 100767335 | -
citrate transport via sodium symport (1:3) | 3 Sodium (1+) [extracellular space] + Citrate [extracellular space] <-> 3 Sodium (1+) [cytosol] + Citrate [cytosol] | several | - | (100767335) or (100750672) | -
citrate transport via sodium symport | 4 Sodium (1+) [extracellular space] + Citrate [extracellular space] <-> 4 Sodium (1+) [cytosol] + Citrate [cytosol] | several | - | 100754900 | -
Active transport | H+ [extracellular space] + Citrate [extracellular space] <-> H+ [cytosol] + Citrate [cytosol] | several | - | - | -
fatty acid electroneutral transport | Hexadecanoate (n-C16:0) [cytosol] + Sodium (1+) [cytosol] <-> Sodium (1+) [extracellular space] + Hexadecanoate (n-C16:0) [extracellular space] | several | - | (100752129) or (100765865) or (100774950) or (100754190) or (100765567) or (100774029) | -
fatty acid transport via diffusion | Hexadecanoate (n-C16:0) [extracellular space] <-> Hexadecanoate (n-C16:0) [cytosol] | several | - | (100774950) or (100774029) | -
ATP-binding Cassette (ABC) TCDB:3.A.1.211.1 | H2O [cytosol] + Hexadecanoate (n-C16:0) [cytosol] + ATP(4-) [cytosol] -> H+ [cytosol] + ADP(3-) [cytosol] + phosphate [cytosol] + Hexadecanoate (n-C16:0) [extracellular space] | several | - | - | -
D-aspartate transport via Na, H symport and K antiport | H+ [extracellular space] + 3 Sodium (1+) [extracellular space] + potassium [cytosol] + D-aspartate(1-) [extracellular space] -> H+ [cytosol] + 3 Sodium (1+) [cytosol] + potassium [extracellular space] + D-aspartate(1-) [cytosol] | several | - | (100760895) or (100767052) or (100770833) or (100752285) or (100689464) | -
D-aspartate transport, extracellular | D-aspartate(1-) [cytosol] <-> D-aspartate(1-) [extracellular space] | several | - | - | -
H+/K+ gastric/non-gastric P-ATPase and ABC ATPase | H2O [cytosol] + ATP(4-) [cytosol] + potassium [extracellular space] -> ADP(3-) [cytosol] + phosphate [cytosol] + H+ [extracellular space] + potassium [cytosol] | several | 3.6.3.10, 3.6.3.12 | ((100767384) and (100750430)) or ((100750430) and (100765522)) | -
K+-Cl- cotransport | potassium [extracellular space] + Chloride [extracellular space] <-> potassium [cytosol] + Chloride [cytosol] | several | - | (100751159) or (100764745) or (100771685) or (100768413) | -
K+-Cl- cotransporter (NH4+) | Chloride [extracellular space] + Ammonium [extracellular space] <-> Ammonium [cytosol] + Chloride [cytosol] | several | - | (100751159) or (100764745) or (100771685) or (100768413) | -
bicarbonate transport (HCl/NaHCO3 exchange) | H+ [cytosol] + Sodium (1+) [extracellular space] + Bicarbonate [extracellular space] + Chloride [cytosol] <-> Bicarbonate [cytosol] + H+ [extracellular space] + Sodium (1+) [cytosol] + Chloride [extracellular space] | several | - | (100773077) or (100766143) | -
chloride transport via formate countertransport | 2 Formate [cytosol] + Chloride [extracellular space] -> Chloride [cytosol] + 2 Formate [extracellular space] | several | - | (100755962) or (100760402) | -
bicarbonate transport (HCl/NaHCO3 exchange) (2 HCO3) | H+ [cytosol] + Sodium (1+) [extracellular space] + 2 Bicarbonate [extracellular space] + Chloride [cytosol] <-> 2 Bicarbonate [cytosol] + H+ [extracellular space] + Sodium (1+) [cytosol] + Chloride [extracellular space] | several | - | - | -
chloride transport via bicarbonate countertransport (2:1) | Bicarbonate [cytosol] + 2 Chloride [extracellular space] -> Bicarbonate [extracellular space] + 2 Chloride [cytosol] | several | - | 100757051 | -
Na+-K+-Cl- cotransport (NH4+) | Sodium (1+) [extracellular space] + 2 Chloride [extracellular space] + Ammonium [extracellular space] <-> Ammonium [cytosol] + Sodium (1+) [cytosol] + 2 Chloride [cytosol] | several | - | (100761861) or (100769027) | -
Na+-K+-Cl- cotransport | Sodium (1+) [extracellular space] + potassium [extracellular space] + 2 Chloride [extracellular space] <-> Sodium (1+) [cytosol] + potassium [cytosol] + 2 Chloride [cytosol] | several | - | (100761861) or (100769027) | -
sulfate transport via chloride countertransport (2:2) | 2 Chloride [cytosol] + sulfate [extracellular space] -> 2 Chloride [extracellular space] + sulfate [cytosol] | several | - | (103159861) or (100762932) or (100767475) or (100764091) or (100756633) or (100757714) | -
chloride transport via bicarbonate countertransport | 2 Bicarbonate [cytosol] + Chloride [extracellular space] -> 2 Bicarbonate [extracellular space] + Chloride [cytosol] | several | - | 100760402 | -
glycine reversible transport via sodium and chloride symport (2:1:1) | 2 Sodium (1+) [extracellular space] + Chloride [extracellular space] + Glycine [extracellular space] <-> 2 Sodium (1+) [cytosol] + Chloride [cytosol] + Glycine [cytosol] | several | - | 100774471 | -
glycine reversible transport via sodium and chloride symport (3:1:1) | 3 Sodium (1+) [extracellular space] + Chloride [extracellular space] + Glycine [extracellular space] <-> 3 Sodium (1+) [cytosol] + Chloride [cytosol] + Glycine [cytosol] | several | - | 100761450 | -
bicarbonate transport (Cl-/HCO3- exchange) | Bicarbonate [extracellular space] + Chloride [cytosol] <-> Bicarbonate [cytosol] + Chloride [extracellular space] | several | - | (100762427) or (100752461) or (100755180) or (100767310) | -
chloride transport via iodide countertransport | Chloride [extracellular space] + 2 iodide [cytosol] -> Chloride [cytosol] + 2 iodide [extracellular space] | several | - | 100757917 | -
sulfate transport via chloride countertransport (2:1) | Chloride [cytosol] + 2 sulfate [extracellular space] -> Chloride [extracellular space] + 2 sulfate [cytosol] | several | - | 100760402 | -
transport of taurine into the intestinal cells by beta transport system | 2 Sodium (1+) [extracellular space] + Chloride [extracellular space] + Taurine; 2-aminoethanesulfonic acid [extracellular space] -> 2 Sodium (1+) [cytosol] + Chloride [cytosol] + Taurine; 2-aminoethanesulfonic acid [cytosol] | several | - | 100765478 | -
Major Facilitator(MFS) TCDB:2.A.1.14.6 | Chloride [extracellular space] <-> Chloride [cytosol] | several | - | - | -
fatty acid electroneutral transport | Sodium (1+) [cytosol] + octadecenoate (n-C18:1); cis-9-Octadecenoate [cytosol] <-> Sodium (1+) [extracellular space] + octadecenoate (n-C18:1); cis-9-Octadecenoate [extracellular space] | several | - | (100774950) or (100765865) | -
aspartate intake by system ASCT-1 transporter | L-proline [cytosol] + Sodium (1+) [extracellular space] + L-aspartate(1-) [extracellular space] -> Sodium (1+) [cytosol] + L-aspartate(1-) [cytosol] + L-proline [extracellular space] | several | - | 100689351 | -
diffusion of aspartate into blood | L-aspartate(1-) [cytosol] <-> L-aspartate(1-) [extracellular space] | several | - | - | -
L-aspartate transport via Na, H symport and K antiport | H+ [extracellular space] + 3 Sodium (1+) [extracellular space] + potassium [cytosol] + L-aspartate(1-) [extracellular space] -> H+ [cytosol] + 3 Sodium (1+) [cytosol] + potassium [extracellular space] + L-aspartate(1-) [cytosol] | several | - | (100760895) or (100752285) or (100689464) or (100770833) or (100767052) | -
Na+/K+ exchanging ATPase | H2O [cytosol] + ATP(4-) [cytosol] + 3 Sodium (1+) [cytosol] + 2 potassium [extracellular space] -> H+ [cytosol] + ADP(3-) [cytosol] + phosphate [cytosol] + 3 Sodium (1+) [extracellular space] + 2 potassium [cytosol] | several | 3.6.3.9 | (100760718 and 100758209) or (100760718 and 100763191) or (100760718 and 100763478) or (100760718 and 100771378) or (100757379 and 100758209) or (100757379 and 100763191) or (100757379 and 100763478) or (100757379 and 100771378) or (100765669 and 100758209) or (100765669 and 100763191) or (100765669 and 100763478) or (100765669 and 100771378) | -
Glutamate transport via Na, H symport and K antiport | H+ [extracellular space] + 3 Sodium (1+) [extracellular space] + potassium [cytosol] + L-glutamate(1-) [extracellular space] -> H+ [cytosol] + L-glutamate(1-) [cytosol] + 3 Sodium (1+) [cytosol] + potassium [extracellular space] | several | - | (100760895) or (100752285) or (100689464) or (100770833) or (100767052) | -
L-cystine/L-glutamate exchanger | L-glutamate(1-) [cytosol] + L-cystine [extracellular space] -> L-glutamate(1-) [extracellular space] + L-cystine [cytosol] | several | - | 100764546 and 100689315 | -
glutamate intake by system ASCT-1 transporter | L-proline [cytosol] + Sodium (1+) [extracellular space] + L-glutamate(1-) [extracellular space] -> L-glutamate(1-) [cytosol] + Sodium (1+) [cytosol] + L-proline [extracellular space] | several | - | 100689351 | -
L-glutamate secretion via secretory vesicle (ATP driven) | H2O [cytosol] + ATP(4-) [cytosol] + L-glutamate(1-) [cytosol] -> H+ [cytosol] + ADP(3-) [cytosol] + phosphate [cytosol] + L-glutamate(1-) [extracellular space] | several | 3.6.3.21 | (100773912) or (100756172) or (100763319) | -
Orotate-Glutamate Antiport | L-glutamate(1-) [cytosol] + Orotate [extracellular space] <-> L-glutamate(1-) [extracellular space] + Orotate [cytosol] | several | - | - | -
Major Facilitator(MFS) TCDB:2.A.18.6.3 | Sodium (1+) [extracellular space] + L-glutamate(1-) [extracellular space] -> L-glutamate(1-) [cytosol] + Sodium (1+) [cytosol] | several | - | - | -
fatty acid electroneutral transport | Sodium (1+) [cytosol] + octadecanoate (n-C18:0) [cytosol] <-> Sodium (1+) [extracellular space] + octadecanoate (n-C18:0) [extracellular space] | several | - | (100774950) or (100765865) | -
Biotin transport via sodium symport | H2O [cytosol] + ATP(4-) [cytosol] + 2 Sodium (1+) [extracellular space] + Biotin [extracellular space] -> H+ [cytosol] + ADP(3-) [cytosol] + phosphate [cytosol] + 2 Sodium (1+) [cytosol] + Biotin [cytosol] | several | - | 100765026 | -
fatty acid electroneutral transport | Sodium (1+) [cytosol] + arachidate [cytosol] <-> Sodium (1+) [extracellular space] + arachidate [extracellular space] | several | - | 100765567 | -
fatty acid transport via diffusion | arachidate [extracellular space] <-> arachidate [cytosol] | several | - | - | -
L-carnitine inward transport by Na+ symport | Sodium (1+) [extracellular space] + L-Carnitine [extracellular space] -> Sodium (1+) [cytosol] + L-Carnitine [cytosol] | several | - | 100755796 | -
L-carnitine reversible transport | L-Carnitine [extracellular space] <-> L-Carnitine [cytosol] | several | - | 100755796 | -
L-carnitine outward transport (H+ antiport) | H+ [extracellular space] + L-Carnitine [cytosol] -> H+ [cytosol] + L-Carnitine [extracellular space] | several | - | (100762019) or (100755213) | -
fatty acid electroneutral transport | Sodium (1+) [cytosol] + arachidonate [cytosol] <-> Sodium (1+) [extracellular space] + arachidonate [extracellular space] | several | - | 100765567 | -
fatty acid transport via diffusion | arachidonate [extracellular space] <-> arachidonate [cytosol] | several | - | - | -
ATP-binding Cassette (ABC) TCDB:3.A.1.211.1 | H2O [cytosol] + ATP(4-) [cytosol] + arachidonate [cytosol] -> H+ [cytosol] + ADP(3-) [cytosol] + phosphate [cytosol] + arachidonate [extracellular space] | several | - | - | -
Resistance-Nodulation-Cell Division (RND) TCDB:2.A.60.1.2 | Bicarbonate [cytosol] + arachidonate [extracellular space] + Reduced glutathione [cytosol] <-> Bicarbonate [extracellular space] + arachidonate [cytosol] + Reduced glutathione [extracellular space] | several | - | - | -
Resistance-Nodulation-Cell Division (RND) TCDB:2.A.60.1.14 | Bicarbonate [cytosol] + glycocholic acid [extracellular space] + Reduced glutathione [cytosol] <-> Bicarbonate [extracellular space] + glycocholic acid [cytosol] + Reduced glutathione [extracellular space] | several | - | - | -
glycocholate transport via bicarbonate countertransport | Bicarbonate [cytosol] + glycocholic acid [extracellular space] <-> Bicarbonate [extracellular space] + glycocholic acid [cytosol] | several | - | (100771487) or (100774298) or (100771780) | -
ABC bile acid transporter | H2O [cytosol] + ATP(4-) [cytosol] + glycocholic acid [cytosol] -> H+ [cytosol] + ADP(3-) [cytosol] + phosphate [cytosol] + glycocholic acid [extracellular space] | several | - | (100767558) or (100762480) | -
glycocholate transport via sodium cotransport | 2 Sodium (1+) [extracellular space] + glycocholic acid [extracellular space] -> 2 Sodium (1+) [cytosol] + glycocholic acid [cytosol] | several | - | (100756998) or (100689396) | -
bile acid intracellular transport | glycocholic acid [extracellular space] <-> glycocholic acid [cytosol] | several | - | - | -
Na(+)/bile acid cotransporter Active transport | glycocholic acid [extracellular space] + Lepidimoide [extracellular space] <-> glycocholic acid [cytosol] + Lepidimoide [cytosol] | several | - | - | -
Active transport | glycochenodeoxycholate [extracellular space] + Lepidimoide [extracellular space] <-> glycochenodeoxycholate [cytosol] + Lepidimoide [cytosol] | several | - | - | -
bile acid intracellular transport | glycochenodeoxycholate [extracellular space] <-> glycochenodeoxycholate [cytosol] | several | - | - | -
ATP-binding Cassette (ABC) TCDB:3.A.1.201.2 | H2O [cytosol] + ATP(4-) [cytosol] + glycochenodeoxycholate [cytosol] -> H+ [cytosol] + ADP(3-) [cytosol] + phosphate [cytosol] + glycochenodeoxycholate [extracellular space] | several | - | - | -
Glycoside-Pentoside-Hexuronide (GPH):Cation Symporter TCDB:2.A.28.1.1 | 2 Sodium (1+) [extracellular space] + glycochenodeoxycholate [extracellular space] -> 2 Sodium (1+) [cytosol] + glycochenodeoxycholate [cytosol] | several | - | - | -
fatty acid electroneutral transport | Sodium (1+) [cytosol] + adrenic acid; 7Z,10Z,13Z,16Z-docosatetraenoic acid [cytosol] <-> Sodium (1+) [extracellular space] + adrenic acid; 7Z,10Z,13Z,16Z-docosatetraenoic acid [extracellular space] | several | - | (100752129) or (100765865) or (100774950) or (100754190) or (100765567) or (100774029) | -
fatty acid transport via diffusion | adrenic acid; 7Z,10Z,13Z,16Z-docosatetraenoic acid [extracellular space] <-> adrenic acid; 7Z,10Z,13Z,16Z-docosatetraenoic acid [cytosol] | several | - | - | -
cytidine transport in via sodium symport | Sodium (1+) [extracellular space] + Cytidine [extracellular space] -> Sodium (1+) [cytosol] + Cytidine [cytosol] | several | - | (100751684) or (100774101) | -
cytidine facilated transport in cytosol | Cytidine [extracellular space] <-> Cytidine [cytosol] | several | - | (100761966) or (100754792) | -
fatty acid electroneutral transport | Sodium (1+) [cytosol] + cervonic acid, C22:6 n-3 [cytosol] <-> Sodium (1+) [extracellular space] + cervonic acid, C22:6 n-3 [extracellular space] | several | - | (100752129) or (100765865) or (100774950) or (100754190) or (100765567) or (100774029) | -
fatty acid transport via diffusion | cervonic acid, C22:6 n-3 [extracellular space] <-> cervonic acid, C22:6 n-3 [cytosol] | several | - | - | -
fatty acid electroneutral transport | Sodium (1+) [cytosol] + Lignocerate; Tetracosanoic acid [cytosol] <-> Sodium (1+) [extracellular space] + Lignocerate; Tetracosanoic acid [extracellular space] | several | - | (100752129) or (100765865) or (100774950) or (100754190) or (100765567) or (100774029) | -
fatty acid transport via diffusion | Lignocerate; Tetracosanoic acid [extracellular space] <-> Lignocerate; Tetracosanoic acid [cytosol] | several | - | - | -
ATP-binding Cassette (ABC) TCDB:3.A.1.211.1 | H2O [cytosol] + ATP(4-) [cytosol] + Lignocerate; Tetracosanoic acid [cytosol] -> H+ [cytosol] + ADP(3-) [cytosol] + phosphate [cytosol] + Lignocerate; Tetracosanoic acid [extracellular space] | several | - | - | -
fatty acid electroneutral transport | Sodium (1+) [cytosol] + Nervonate; cis-15-Tetracosenoate [cytosol] <-> Sodium (1+) [extracellular space] + Nervonate; cis-15-Tetracosenoate [extracellular space] | several | - | (100752129) or (100765865) or (100774950) or (100754190) or (100765567) or (100774029) | -
D-fructose transport via sodium cotransport | Sodium (1+) [extracellular space] + D-Fructose [extracellular space] <-> Sodium (1+) [cytosol] + D-Fructose [cytosol] | several | - | (100758999) or (100750825) | -
D-fructose transport in via uniport | D-Fructose [extracellular space] <-> D-Fructose [cytosol] | several | - | (100750908) or (100756706) or (100773299) or (100761956) or (100752981) | -
galactose transport via sodium symport | Sodium (1+) [extracellular space] + D-Galactose [extracellular space] <-> Sodium (1+) [cytosol] + D-Galactose [cytosol] | several | - | 100767281 | -
galactose transport (uniport) | D-Galactose [extracellular space] <-> D-Galactose [cytosol] | several | - | (100753506) or (100750908) or (100770570) or (100761956) or (100774864) | -
D-galactose transport via proton symport | 2 H+ [extracellular space] + D-Galactose [extracellular space] <-> 2 H+ [cytosol] + D-Galactose [cytosol] | several | - | 100767281 | -
galactose transport via sodium symport | 2 Sodium (1+) [extracellular space] + D-Galactose [extracellular space] <-> 2 Sodium (1+) [cytosol] + D-Galactose [cytosol] | several | - | 100767281 | -
glucose transport via sodium symport | Sodium (1+) [extracellular space] + D-glucose [extracellular space] <-> Sodium (1+) [cytosol] + D-glucose [cytosol] | several | - | (100770888) or (100759273) or (100758999) or (100750825) | -
glucose transport (uniport) | D-glucose [extracellular space] <-> D-glucose [cytosol] | several | - | (100753506) or (100750908) or (100770570) or (100766656) or (100769228) or (100773299) or (100761956) or (100752981) or (100774864) or (100769616) | -
D-glucose transport in via proton symport | H+ [extracellular space] + D-glucose [extracellular space] <-> H+ [cytosol] + D-glucose [cytosol] | several | - | 100767281 | -
glucose transport via sodium symport | 2 Sodium (1+) [extracellular space] + D-glucose [extracellular space] <-> 2 Sodium (1+) [cytosol] + D-glucose [cytosol] | several | - | (100767281) or (100770888) | -
D-glucose transport in via proton symport | 2 H+ [extracellular space] + D-glucose [extracellular space] <-> 2 H+ [cytosol] + D-glucose [cytosol] | several | - | 100767281 | -
Glutamine transport (Na, H coupled) | H+ [cytosol] + 2 Sodium (1+) [extracellular space] + L-glutamine [extracellular space] <-> H+ [extracellular space] + 2 Sodium (1+) [cytosol] + L-glutamine [cytosol] | several | - | (100767098) or (100754504) | -
Y+LAT2 Utilized transport | Sodium (1+) [extracellular space] + L-glutamine [cytosol] + Glycine [extracellular space] -> Sodium (1+) [cytosol] + L-glutamine [extracellular space] + Glycine [cytosol] | several | - | 100760403 and 100689315 | -
L-serine/L-glutamine Na-dependent exchange (Gln-L in) | Sodium (1+) [extracellular space] + L-glutamine [extracellular space] + L-serine [cytosol] -> Sodium (1+) [cytosol] + L-glutamine [cytosol] + L-serine [extracellular space] | several | - | 100763902 | -
Y+LAT2 Utilized transport | Sodium (1+) [extracellular space] + L-glutamine [cytosol] + L-methionine [extracellular space] -> L-methionine [cytosol] + Sodium (1+) [cytosol] + L-glutamine [extracellular space] | several | - | 100760403 and 100689315 | -
L-glutamine reversible transport via sodium symport | Sodium (1+) [extracellular space] + L-glutamine [extracellular space] -> Sodium (1+) [cytosol] + L-glutamine [cytosol] | several | - | (100769511) or (100689188) or (100769795) or (100751194) or (100758864) or (100769158) or (100762871) or (100762288) | -
Y+LAT2 Utilized transport | Sodium (1+) [extracellular space] + L-glutamine [cytosol] + L-tryptophan [extracellular space] -> Sodium (1+) [cytosol] + L-glutamine [extracellular space] + L-tryptophan [cytosol] | several | - | 100760403 and 100689315 | -
L-threonine/L-glutamine Na-dependent exchange (Gln-L in) | Sodium (1+) [extracellular space] + L-glutamine [extracellular space] + L-threonine [cytosol] -> Sodium (1+) [cytosol] + L-glutamine [cytosol] + L-threonine [extracellular space] | several | - | 100763902 | -
Y+LAT2 Utilized transport | Sodium (1+) [extracellular space] + L-glutamine [cytosol] + L-phenylalanine [extracellular space] -> L-phenylalanine [cytosol] + Sodium (1+) [cytosol] + L-glutamine [extracellular space] | several | - | 100760403 and 100689315 | -
Y+LAT2 Utilized transport | Sodium (1+) [extracellular space] + L-glutamine [extracellular space] + Glycine [cytosol] -> Sodium (1+) [cytosol] + L-glutamine [cytosol] + Glycine [extracellular space] | several | - | 100760403 and 100689315 | -
Y+LAT2 Utilized transport | Sodium (1+) [extracellular space] + L-glutamine [cytosol] + L-tyrosine [extracellular space] -> Sodium (1+) [cytosol] + L-glutamine [extracellular space] + L-tyrosine [cytosol] | several | - | 100760403 and 100689315 | -
Y+LAT2 Utilized transport | L-methionine [cytosol] + Sodium (1+) [extracellular space] + L-glutamine [extracellular space] -> Sodium (1+) [cytosol] + L-glutamine [cytosol] + L-methionine [extracellular space] | several | - | 100760403 and 100689315 | -
Y+LAT2 Utilized transport | Sodium (1+) [extracellular space] + L-glutamine [cytosol] + L-leucine [extracellular space] -> Sodium (1+) [cytosol] + L-glutamine [extracellular space] + L-leucine [cytosol] | several | - | 100760403 and 100689315 | -
Y+LAT2 Utilized transport | Sodium (1+) [extracellular space] + L-glutamine [extracellular space] + L-tryptophan [cytosol] -> Sodium (1+) [cytosol] + L-glutamine [cytosol] + L-tryptophan [extracellular space] | several | - | 100760403 and 100689315 | -
Y+LAT2 Utilized transport | Sodium (1+) [extracellular space] + L-glutamine [cytosol] + L-proline [extracellular space] -> L-proline [cytosol] + Sodium (1+) [cytosol] + L-glutamine [extracellular space] | several | - | 100760403 and 100689315 | -
Y+LAT2 Utilized transport | L-phenylalanine [cytosol] + Sodium (1+) [extracellular space] + L-glutamine [extracellular space] -> Sodium (1+) [cytosol] + L-glutamine [cytosol] + L-phenylalanine [extracellular space] | several | - | 100760403 and 100689315 | -
Y+LAT2 Utilized transport | Sodium (1+) [extracellular space] + L-glutamine [cytosol] + L-valine [extracellular space] -> Sodium (1+) [cytosol] + L-glutamine [extracellular space] + L-valine [cytosol] | several | - | 100760403 and 100689315 | -
Y+LAT2 Utilized transport | Sodium (1+) [extracellular space] + L-glutamine [extracellular space] + L-tyrosine [cytosol] -> Sodium (1+) [cytosol] + L-glutamine [cytosol] + L-tyrosine [extracellular space] | several | - | 100760403 and 100689315 | -
Y+LAT2 Utilized transport | Sodium (1+) [extracellular space] + L-glutamine [cytosol] + L-homoserine [extracellular space] -> Sodium (1+) [cytosol] + L-glutamine [extracellular space] + L-homoserine [cytosol] | several | - | 100760403 and 100689315 | -
Y+LAT2 Utilized transport | Sodium (1+) [extracellular space] + L-glutamine [extracellular space] + L-leucine [cytosol] -> Sodium (1+) [cytosol] + L-glutamine [cytosol] + L-leucine [extracellular space] | several | - | 100760403 and 100689315 | -
Y+LAT2 Utilized transport | Sodium (1+) [extracellular space] + L-glutamine [cytosol] + L-isoleucine [extracellular space] -> Sodium (1+) [cytosol] + L-glutamine [extracellular space] + L-isoleucine [cytosol] | several | - | 100760403 and 100689315 | -
Y+LAT2 Utilized transport | L-proline [cytosol] + Sodium (1+) [extracellular space] + L-glutamine [extracellular space] -> Sodium (1+) [cytosol] + L-glutamine [cytosol] + L-proline [extracellular space] | several | - | 100760403 and 100689315 | -
Amino Acid-Polyamine-Organocation (APC) TCDB:2.A.3.8.15 | L-glutamine [cytosol] + L-lysinium(1+) [extracellular space] -> L-glutamine [extracellular space] + L-lysinium(1+) [cytosol] | several | - | 100760403 and 100689315 | -
Y+LAT2 Utilized transport | Sodium (1+) [extracellular space] + L-glutamine [extracellular space] + L-valine [cytosol] -> Sodium (1+) [cytosol] + L-glutamine [cytosol] + L-valine [extracellular space] | several | - | 100760403 and 100689315 | -
Amino Acid-Polyamine-Organocation (APC) TCDB:2.A.3.8.15 | L-glutamine [cytosol] + Ornithine [extracellular space] -> L-glutamine [extracellular space] + Ornithine [cytosol] | several | - | 100760403 and 100689315 | -
Y+LAT2 Utilized transport | Sodium (1+) [extracellular space] + L-glutamine [extracellular space] + L-homoserine [cytosol] -> Sodium (1+) [cytosol] + L-glutamine [cytosol] + L-homoserine [extracellular space] | several | - | 100760403 and 100689315 | -
Amino Acid-Polyamine-Organocation (APC) TCDB:2.A.3.8.15 | L-glutamine [cytosol] + L-histidine [extracellular space] -> L-glutamine [extracellular space] + L-histidine [cytosol] | several | - | 100760403 and 100689315 | -
Y+LAT2 Utilized transport | Sodium (1+) [extracellular space] + L-glutamine [extracellular space] + L-isoleucine [cytosol] -> Sodium (1+) [cytosol] + L-glutamine [cytosol] + L-isoleucine [extracellular space] | several | - | 100760403 and 100689315 | -
L-serine/L-glutamine Na-dependent exchange (Ser-L in) | Sodium (1+) [extracellular space] + L-glutamine [cytosol] + L-serine [extracellular space] -> Sodium (1+) [cytosol] + L-glutamine [extracellular space] + L-serine [cytosol] | several | - | 100763902 | -
Y+LAT2 Utilized transport | Sodium (1+) [extracellular space] + L-glutamine [extracellular space] + L-lysinium(1+) [cytosol] -> Sodium (1+) [cytosol] + L-glutamine [cytosol] + L-lysinium(1+) [extracellular space] | several | - | 100760403 and 100689315 | -
L-threonine/L-glutamine Na-dependent exchange (Thr-L in) | Sodium (1+) [extracellular space] + L-glutamine [cytosol] + L-threonine [extracellular space] -> Sodium (1+) [cytosol] + L-glutamine [extracellular space] + L-threonine [cytosol] | several | - | 100763902 | -
Y+LAT2 Utilized transport | Sodium (1+) [extracellular space] + L-glutamine [extracellular space] + Ornithine [cytosol] -> Sodium (1+) [cytosol] + L-glutamine [cytosol] + Ornithine [extracellular space] | several | - | 100760403 and 100689315 | -
D-alanine/glutamine reversible exchange | L-glutamine [cytosol] + D-alanine [extracellular space] <-> L-glutamine [extracellular space] + D-alanine [cytosol] | several | - | 100689315 and 100769905 | -
D-alanine transport via proton symport | H+ [extracellular space] + D-alanine [extracellular space] <-> H+ [cytosol] + D-alanine [cytosol] | several | - | (100765800) or (100766093) | -
D-alanine/glycine reversible exchange | Glycine [cytosol] + D-alanine [extracellular space] <-> Glycine [extracellular space] + D-alanine [cytosol] | several | - | 100689315 and 100769905 | -
exit of D-alanine from the enterocytes | D-alanine [cytosol] -> D-alanine [extracellular space] | several | - | - | -
glycine reversible transport via proton symport | H+ [extracellular space] + Glycine [extracellular space] <-> H+ [cytosol] + Glycine [cytosol] | several | - | (100765800) or (100766093) | -
Y+LAT2 Utilized transport | Sodium (1+) [extracellular space] + L-serine [extracellular space] + Glycine [cytosol] -> Sodium (1+) [cytosol] + L-serine [cytosol] + Glycine [extracellular space] | several | - | 100760403 and 100689315 | -
glycine transport via sodium symport | Sodium (1+) [extracellular space] + Glycine [extracellular space] -> Sodium (1+) [cytosol] + Glycine [cytosol] | several | - | (100769511) or (100689188) or (100769795) or (100751194) or (100758864) or (100769158) or (100762871) or (100762288) or (100761450) or (100774471) | -

Subsystem: TRANSPORT, EXTRACELLULAR